Desulfovibrio_1 (cgj-tang/MAMBO_MCMC_run): Phenylalanine, tyrosine and tryptophan biosynthesis
Organism: Nitratidesulfovibrio vulgaris DP4
18 reactions and 21 genes.
The model file names no subsystems; reactions are grouped by the subsystem or pathway that their identifiers have in BiGG, VMH, KEGG or MetaCyc, so a group may be only a fragment of its pathway.

- ATP + Shikimate <-> ADP + H+ + 3-phosphoshikimate in the cytosol_0. ATP:shikimate 3-phosphotransferase (EC 2.7.1.71), encoded by (fig|391774.8.peg.910) or (fig|391774.8.peg.2310).
- Phosphoenolpyruvate + 3-phosphoshikimate <-> Phosphate + 5-O--1-Carboxyvinyl-3-phosphoshikimate in the cytosol_0. Phosphoenolpyruvate 3 phosphoshikimate 5 O 1 carboxyvinyl transferase (EC 2.5.1.19), encoded by fig|391774.8.peg.2705.
- 5-O--1-Carboxyvinyl-3-phosphoshikimate -> Phosphate + Chorismate in the cytosol_0. 5 O 1 Carboxyvinyl 3 phosphoshikimate phosphate lyase chorismate forming (EC 4.2.3.5), encoded by fig|391774.8.peg.2308.
- L-Glutamine + Chorismate -> Pyruvate + L-Glutamate + H+ + Anthranilate in the cytosol_0. Chorismate pyruvate-lyase (amino-accepting) (EC 4.1.3.27), encoded by (fig|391774.8.peg.2703) and (fig|391774.8.peg.2702).
- Anthranilate + PRPP -> PPi + H+ + N-5-phosphoribosyl-anthranilate in the cytosol_0. N 5 Phospho D ribosylanthranilate pyrophosphate phosphoribosyl transferase (EC 2.4.2.18), encoded by fig|391774.8.peg.2701.
- N-5-phosphoribosyl-anthranilate <-> 1-(2-carboxyphenylamino)-1-deoxyribulose 5-phosphate in the cytosol_0. N-(5-Phospho-beta-D-ribosyl)anthranilate ketol-isomerase (EC 5.3.1.24), encoded by (fig|391774.8.peg.938) or (fig|391774.8.peg.2699).
- H+ + 1-(2-carboxyphenylamino)-1-deoxyribulose 5-phosphate -> H2O + CO2 + Indoleglycerol phosphate in the cytosol_0. 1 2 Carboxyphenylamino 1 deoxy D ribulose 5 phosphate carboxy lyasecyclizing (EC 4.1.1.48), encoded by fig|391774.8.peg.2700.
- Indoleglycerol phosphate <-> Glyceraldehyde3-phosphate + indol in the cytosol_0. 1S 2R 1 C indol 3 ylglycerol 3 phosphate D glyceraldehyde 3 phosphate lyase (EC 4.1.2.8, 4.2.1.20), encoded by ((fig|391774.8.peg.2697) and (fig|391774.8.peg.2698)) or (fig|391774.8.peg.2350).
- L-Serine + indol -> H2O + L-Tryptophan in the cytosol_0. L serine hydro lyase adding indole L tryptophan forming (EC 4.2.1.122, 4.2.1.20), encoded by ((fig|391774.8.peg.2697) and (fig|391774.8.peg.2698)) or (fig|391774.8.peg.2350).
- NH3 + Chorismate -> H2O + Pyruvate + H+ + Anthranilate in the cytosol_0. chorismate pyruvate lyase amino accepting anthranilate forming (EC 4.1.3.27), encoded by (fig|391774.8.peg.2702) and (fig|391774.8.peg.2703).
- DAHP -> Phosphate + 5-Dehydroquinate in the cytosol_0. 2 Dehydro 3 deoxy D arabino heptonate 7 phosphate phosphate lyase cyclyzing (EC 4.2.3.4), encoded by fig|391774.8.peg.2707.
- 5-Dehydroquinate -> H2O + 3-Dehydroshikimate in the cytosol_0. 3-Dehydroquinate hydro-lyase (EC 4.2.1.10), encoded by fig|391774.8.peg.1627.
- NADP + Shikimate <-> NADPH + H+ + 3-Dehydroshikimate in the cytosol_0. Shikimate NADP 3 oxidoreductase (EC 1.1.1.25, 1.1.1.282), encoded by fig|391774.8.peg.3063.
- Oxaloacetate + Pretyrosine <-> L-Aspartate + Prephenate in the cytosol_0. L arogenate 2 oxoglutarate aminotransferase (EC 2.6.1.57, 2.6.1.78), encoded by (fig|391774.8.peg.2363) or (fig|391774.8.peg.2177).
- NAD + Prephenate -> NADH + CO2 + p-hydroxyphenylpyruvate in the cytosol_0. Prephenate:NAD+ oxidoreductase(decarboxylating) (EC 1.3.1.12), encoded by fig|391774.8.peg.2704.
- NADP + Prephenate -> NADPH + CO2 + p-hydroxyphenylpyruvate in the cytosol_0. Prephenate:NADP+ oxidoreductase(decarboxylating) (EC 1.3.1.13), encoded by fig|391774.8.peg.2704.
- H+ + Prephenate -> H2O + CO2 + Phenylpyruvate in the cytosol_0. prephenate hydro lyase decarboxylating phenylpyruvate forming (EC 4.2.1.51, 4.2.1.91), encoded by (fig|391774.8.peg.2706) or (fig|391774.8.peg.2518).
- H+ + Pretyrosine -> H2O + CO2 + L-Phenylalanine in the cytosol_0. L arogenate hydro lyase decarboxylating L phenylalanine forming (EC 4.2.1.51, 4.2.1.91), encoded by fig|391774.8.peg.2518.